guanine and guanosine salvage in an organism or community that the file does not name
Subsystem of GCA_001729785.1 (dienerlab/2026_strain_course), a genome-scale metabolic model of an organism or community that the file does not name. It holds 18 reactions and 6 genes.

1. Adenosine:phosphate alpha-D-ribosyltransferase, EC 2.4.2.1
   Phosphate + Adenosine <-> Adenine + Ribose 1-phosphate  (cytosol)
   Genes: CP017183_1_3222 or CP017183_1_616
   KEGG R01561; MetaNetX MNXR103343

2. AMP:diphosphate phospho-D-ribosyltransferase, EC 2.4.2.7
   Adenine + PRPP -> PPi + H+ + AMP  (cytosol)
   Genes: CP017183_1_740 or CP017183_1_865 or CP017183_1_996
   KEGG R00190; MetaNetX MNXR95482

3. Deoxyadenosine:orthophosphate ribosyltransferase, EC 2.4.2.1
   Phosphate + Deoxyadenosine <-> Adenine + deoxyribose-1-phosphate  (cytosol)
   Genes: CP017183_1_3222 or CP017183_1_616
   KEGG R02557; MetaNetX MNXR103344

4. Deoxyguanosine:orthophosphate ribosyltransferase, EC 2.4.2.2, 2.4.2.4
   Phosphate + Deoxyguanosine <-> Guanine + deoxyribose-1-phosphate  (cytosol)
   Genes: CP017183_1_3222 or CP017183_1_614 or CP017183_1_616
   KEGG R01969; MetaNetX MNXR103346

5. GMP:diphosphate 5-phospho-alpha-D-ribosyltransferase, EC 2.4.2.7
   PRPP + Guanine -> PPi + H+ + GMP  (cytosol)
   Genes: CP017183_1_740 or CP017183_1_865 or CP017183_1_996
   KEGG R01229; MetaNetX MNXR100409

6. guanosine:phosphate alpha-D-ribosyltransferase, EC 2.4.2.1
   Phosphate + Guanosine <-> Ribose 1-phosphate + Guanine  (cytosol)
   Genes: CP017183_1_3222 or CP017183_1_616
   KEGG R02147; MetaNetX MNXR103345

7. inosine:phosphate alpha-D-ribosyltransferase, EC 2.4.2.1
   Phosphate + Inosine <-> Ribose 1-phosphate + HYXN  (cytosol)
   Genes: CP017183_1_3222 or CP017183_1_616
   KEGG R01863; MetaNetX MNXR103347

8. IMP:diphosphate phospho-D-ribosyltransferase, EC 2.4.2.8
   PRPP + HYXN -> PPi + H+ + IMP  (cytosol)
   Genes: CP017183_1_740 or CP017183_1_865
   KEGG R01132; MetaNetX MNXR100752

9. Deoxyinosine:orthophosphate ribosyltransferase, EC 2.4.2.2, 2.4.2.4
   Phosphate + Deoxyinosine <-> HYXN + deoxyribose-1-phosphate  (cytosol)
   Genes: CP017183_1_3222 or CP017183_1_614 or CP017183_1_616
   KEGG R02748; MetaNetX MNXR103348

10. deoxyuridine:orthophosphate 2-deoxy-D-ribosyltransferase, EC 2.4.2.2, 2.4.2.4
   Phosphate + Deoxyuridine <-> Uracil + deoxyribose-1-phosphate  (cytosol)
   Genes: CP017183_1_3222 or CP017183_1_614 or CP017183_1_616
   KEGG R02484; MetaNetX MNXR97818

11. purine-nucleoside:phosphate ribosyltransferase, EC 2.4.2.1
   Phosphate + Nebularine <-> Ribose 1-phosphate + Purine  (cytosol)
   Genes: CP017183_1_3222 or CP017183_1_616
   KEGG R08368; MetaNetX MNXR103350

12. N-Ribosylnicotinamide:orthophosphate ribosyltransferase, EC 2.4.2.1
   Phosphate + N-Ribosylnicotinamide -> H+ + Ribose 1-phosphate + Nicotinamide  (cytosol)
   Genes: CP017183_1_3222 or CP017183_1_616
   KEGG R02294; MetaNetX MNXR103048

13. Nicotinate D-ribonucleoside:orthophosphate ribosyltransferase, EC 2.4.2.1
   Phosphate + Nicotinate D-ribonucleoside -> H+ + Ribose 1-phosphate + Niacin  (cytosol)
   Genes: CP017183_1_3222 or CP017183_1_616
   KEGG R02295; MetaNetX MNXR102011

14. Xanthosine:orthophosphate ribosyltransferase, EC 2.4.2.1
   Phosphate + Xanthosine -> Ribose 1-phosphate + XAN  (cytosol)
   Genes: CP017183_1_3222 or CP017183_1_616
   KEGG R02297; MetaNetX MNXR103349

15. XMP:pyrophosphate phosphoribosyltransferase, EC 2.4.2.8
   PRPP + XAN -> PPi + H+ + XMP  (cytosol)
   Genes: CP017183_1_740 or CP017183_1_865
   KEGG R02142; MetaNetX MNXR105243

16. 6-thioinosine 5'-monophosphate:diphosphate phospho-D-ribosyltransferase, EC 2.4.2.8
   PRPP + Mercaptopurine <-> PPi + 6-Thioinosine 5'-monophosphate  (cytosol)
   Genes: CP017183_1_740 or CP017183_1_865
   KEGG R08237; MetaNetX MNXR95099

17. 6-methylthiopurine 5'-monophosphate ribonucleotide:diphosphate phospho-D-ribosyltransferase, EC 2.4.2.8
   PRPP + 6-Methylmercaptopurine -> PPi + 6-Methylthioinosine-5'-monophosphate  (cytosol)
   Genes: CP017183_1_740 or CP017183_1_865
   KEGG R08238; MetaNetX MNXR111796

18. 6-thioguanosine monophosphate:diphosphate phospho-D-ribosyltransferase, EC 2.4.2.8
   PRPP + Thioguanine <-> PPi + 6-Thioguanosine monophosphate  (cytosol)
   Genes: CP017183_1_740 or CP017183_1_865
   KEGG R08245; MetaNetX MNXR104799